AGORA2 Escherichia coli 89 0511: Vitamin B6 metabolism
Organism: Escherichia coli 89 0511
15 reactions and 21 genes.

1. Erythrose 4-phosphate dehydrogenase (E4PD), EC 1.2.1.72
   D-Erythrose 4-phosphate + Water + Nicotinamide adenine dinucleotide <=> 4-Phospho-D-erythronate + 2 proton + Nicotinamide adenine dinucleotide - reduced  (cytosol)
   Genes: (BE19_RS15735 or BE19_RS13615) or (BE19_RS07580 or WP_000218480.1)

2. Erythronate 4-phosphate (4per) dehydrogenase (PERD), EC 1.1.1.290
   4-Phospho-D-erythronate + Nicotinamide adenine dinucleotide <=> proton + Nicotinamide adenine dinucleotide - reduced + 2-Oxo-3-hydroxy-4-phosphobutanoate  (cytosol)
   Genes: 1005399.3.2993_3.peg

3. O-Phospho-4-hydroxy-L-threonine:2-oxoglutarate aminotransferase (OHPBAT), EC 2.6.1.52
   L-glutamate + 2-Oxo-3-hydroxy-4-phosphobutanoate <=> 2-Oxoglutarate + O-Phospho-4-hydroxy-L-threonine  (cytosol)
   Genes: 1005399.3.1101.peg

4. 4-Hydroxy-L-threonine synthase (4HTHRS), EC 4.2.3.1
   Water + O-Phospho-4-hydroxy-L-threonine => 4-Hydroxy-L-threonine + hydrogenphosphate  (cytosol)
   Genes: WP_000781063.1 or BE19_RS00055

5. NAD-dependent threonine 4-phosphate dehydrogenase (PHTHRDH), EC 1.1.1.262
   Nicotinamide adenine dinucleotide + O-Phospho-4-hydroxy-L-threonine <=> 2-Amino-3-oxo-4-phosphonooxybutyrate + proton + Nicotinamide adenine dinucleotide - reduced  (cytosol)
   Genes: 1005399.3.137_6.peg

6. 4-hydroxythreonine-4-phosphate dehydrogenase (AMOPBHL), EC 1.1.1.262
   2-Amino-3-oxo-4-phosphonooxybutyrate + proton => 3-Amino-2-oxopropyl phosphate + Carbon dioxide  (cytosol)
   Genes: WP_000241259.1 or BE19_RS24230

7. pyridoxine 5-phosphate synthase (PDX5PSYN), EC 2.6.99.2
   3-Amino-2-oxopropyl phosphate + 1-deoxy-D-xylulose 5-phosphate => 2 Water + proton + Pyridoxine 5-phosphate + hydrogenphosphate  (cytosol)
   Genes: 1005399.3.3291.peg

8. Pyridoxine 5-Phosphate Oxidase (PDX5PO), EC 1.4.3.5
   O2 + Pyridoxine 5-phosphate => Hydrogen peroxide + Pyridoxal 5-phosphate  (cytosol)
   Genes: 1005399.3.2192.peg

9. Pyridoxal 5-Phosphate Phosphatase (PYDXPP), EC 3.1.3.74
   Water + Pyridoxal 5-phosphate => hydrogenphosphate + Pyridoxal  (cytosol)
   Genes: 1005399.3.903_16.peg

10. Pyridoxal Kinase (PYDXK), EC 2.7.1.35
   ATP + Pyridoxal => ADP + proton + Pyridoxal 5-phosphate  (cytosol)
   Genes: 1005399.3.2190_11.peg or 1005399.3.3141_11.peg

11. pyridoxine 5-phosphate oxidase (anaerboic (PDX5PO2), EC 1.4.3.5
   Nicotinamide adenine dinucleotide + Pyridoxine 5-phosphate => proton + Nicotinamide adenine dinucleotide - reduced + Pyridoxal 5-phosphate  (cytosol)

12. 4-(phosphonooxy)threonine:NAD oxidoreductase (POTOR)
   Nicotinamide adenine dinucleotide + O-Phospho-4-hydroxy-L-threonine <=> 3-Amino-2-oxopropyl phosphate + Carbon dioxide + Nicotinamide adenine dinucleotide - reduced  (cytosol)
   Genes: WP_000241259.1 or BE19_RS24230

13. Pyridoxamine Kinase (PYDAMK), EC 2.7.1.35
   ATP + Pyridoxamine => ADP + proton + Pyridoxamine 5-phosphate  (cytosol)
   Genes: (BE19_RS14315 or BE19_RS09950) or (WP_000241671.1 or BE19_RS00060)

14. Pyridoxamine 5-Phosphate Oxidase (PYAM5POr), EC 1.4.3.5
   Water + O2 + Pyridoxamine 5-phosphate => Hydrogen peroxide + Ammonium + Pyridoxal 5-phosphate  (cytosol)
   Genes: BE19_RS14305

15. Pyridoxine Kinase (PYDXNK), EC 2.7.1.35
   ATP + Pyridoxine => ADP + proton + Pyridoxine 5-phosphate  (cytosol)
   Genes: (BE19_RS14315 or BE19_RS09950) or (WP_000241671.1 or BE19_RS00060)